One carbon pool by folate in Clostridium pasteurianum BC1
Subsystem of KBase model GCF_000389635.1, a genome-scale metabolic model of Clostridium pasteurianum BC1. It holds 9 reactions and 8 genes.
The model file names no subsystems; reactions are grouped by the subsystem or pathway that their identifiers have in BiGG, VMH, KEGG or MetaCyc, so a group may be only a fragment of its pathway.

1. 5-methyltetrahydrofolate:NADP+ oxidoreductase, EC 1.5.1.20
   NADP + 5-Methyltetrahydrofolate <-> NADPH + H+ + 5-10-Methylenetetrahydrofolate  (cytosol)
   Genes: CLOPA_RS02185 and CLOPA_RS22775 and CLOPA_RS11105

2. 5,10-methylenetetrahydrofolate:NADP+ oxidoreductase, EC 1.5.1.5
   NADP + 5-10-Methylenetetrahydrofolate <-> NADPH + 5-10-Methenyltetrahydrofolate  (cytosol)
   Genes: CLOPA_RS13310

3. 5,10-Methenyltetrahydrofolate 5-hydrolase(decyclizing), EC 3.5.4.9
   H2O + 5-10-Methenyltetrahydrofolate <-> H+ + 10-Formyltetrahydrofolate  (cytosol)
   Genes: CLOPA_RS21540 or CLOPA_RS13310

4. Formate:tetrahydrofolate ligase (ADP-forming), EC 6.3.4.3
   ATP + Formate + Tetrahydrofolate <-> ADP + Phosphate + 10-Formyltetrahydrofolate  (cytosol)
   Genes: CLOPA_RS21540

5. 5-Formiminotetrahydrofolate ammonia-lyase (cyclizing), EC 4.3.1.4
   NH3 + 5-10-Methenyltetrahydrofolate -> 2 H+ + 5-Formiminotetrahydrofolate  (cytosol)
   Genes: CLOPA_RS14225

6. 5-methyltetrahydrofolate:NAD+ oxidoreductase, EC 1.5.1.20
   NAD + 5-Methyltetrahydrofolate <-> NADH + H+ + 5-10-Methylenetetrahydrofolate  (cytosol)
   Genes: CLOPA_RS02185 and CLOPA_RS22775 and CLOPA_RS11105

7. 5-Formyltetrahydrofolate cyclo-ligase (ADP-forming), EC 6.3.3.2
   ATP + 5-Formyltetrahydrofolate -> ADP + Phosphate + 5-10-Methenyltetrahydrofolate  (cytosol)
   Genes: CLOPA_RS08690

8. 5,6,7,8-Tetrahydrofolate:NADP+ oxidoreductase, EC 1.5.1.3
   NADP + Tetrahydrofolate <-> NADPH + H+ + Dihydrofolate  (cytosol)
   Genes: CLOPA_RS11120

9. Dihydrofolate:NADP+ oxidoreductase, EC 1.5.1.3
   NADP + Dihydrofolate <-> NADPH + H+ + Folate  (cytosol)
   Genes: CLOPA_RS11120

Genes: CLOPA_RS02185, CLOPA_RS22775, CLOPA_RS11105, CLOPA_RS13310, CLOPA_RS21540, CLOPA_RS14225, CLOPA_RS08690, CLOPA_RS11120